Triacylglycerol Degradation TG(18:3(9Z,12Z,15Z)/22:0/22:1(13Z)) (SMP0013460, PW014324)

Organism: Arabidopsis thaliana
Category: Metabolite Pathway / Metabolic

Description:
In higher plants, the primary seed storage reserve is triacylglycerol rather than carbohydrates. Thus, triacylglycerol degradation is an important pathway from which plants obtain energy for growth. First, triacylglycerol lipase, an enzyme localized to the oil body (storage vacuole) membrane, catalyzes the conversion of a triglyceride into a 1,2-diglyceride. Second, the predicted enzyme diglyceride lipase (coloured orange in the image) is theorized to catalyze the conversion of a 1,2-diglyceride iinto a 2-acylglycerol. Third, a 2-acylglycerol is spontaneously converted into a 1-monoglyceride. Fourth, acylhydrolase catalyzes the conversion of a 1-monoglyceride into glycerol. Fifth, glycerol kinase catalyzes the conversion of glycerol into glycerol 3-phosphate. Sixth, glycerol-3-phosphate dehydrogenase (coloured dark green in the image), localized to the mitochondrial inner membrane, catalyzes the conversion of glycerol 3-phosphate into glycerone phosphate.

Steps:
1. Water + TG(18:3(9Z,12Z,15Z)/22:0/22:1(13Z)) => Hydrogen Ion + Erucic acid + DG(18:3(9Z,12Z,15Z)/22:0/0:0); enzyme: triacylglycerol lipase (SDP1); EC 3.1.1.3
2. Water + DG(18:3(9Z,12Z,15Z)/22:0/0:0) => MG(0:0/22:0/0:0) + Alpha-Linolenic acid + Hydrogen Ion; enzyme: diglyceride lipase (?); EC 3.1.1.34/3.1.1.79
3. MG(0:0/22:0/0:0) => MG(22:0/0:0/0:0); spontaneous
4. Water + MG(22:0/0:0/0:0) => Glycerol + Hydrogen Ion + Behenic acid; enzyme: acylhydrolase (DSEL); EC 3.1.1.23
5. Glycerol + Adenosine triphosphate <=> Adenosine diphosphate + Hydrogen Ion + Glycerol 3-phosphate; enzyme: glycerol kinase (NHO1); EC 2.7.1.30
6. Transport: Glycerol 3-phosphate [Cytosol] => Glycerol 3-phosphate [Mitochondrial Inner Membrane]; transporter: glycerol 3-phosphate transporter (?)
7. Glycerol 3-phosphate + an electron-transfer quinone => Glycerone phosphate + electron-transfer quinol; enzyme: glycerol-3-phosphate dehydrogenase (SDP6); EC 1.1.5.3

Linked pathways:
diacylglycerol and triacylglycerol biosynthesis via TG(18:3(9Z,12Z,15Z)/22:0/22:1(13Z))

Proteins:
glycerol kinase (NHO1, Q9M8L4); acylhydrolase (DSEL, O49523); glycerol 3-phosphate transporter (?, Z0Z000); glycerol-3-phosphate dehydrogenase (SDP6, Q9SS48); diglyceride lipase (?, Z0Z000); triacylglycerol lipase (SDP1, Q9LZA6)

Metabolites:
Adenosine diphosphate; Adenosine triphosphate; Alpha-Linolenic acid; Behenic acid; DG(18:3(9Z,12Z,15Z)/22:0/0:0); Erucic acid; Glycerol; Glycerol 3-phosphate; Glycerone phosphate; Hydrogen Ion; MG(0:0/22:0/0:0); MG(22:0/0:0/0:0); TG(18:3(9Z,12Z,15Z)/22:0/22:1(13Z)); Water; an electron-transfer quinone; electron-transfer quinol

References:
PMID 22303259, PMID 21477884, PMID 14756771, PMID 12586344, PMID 11130712, PMID 27862469, PMID 11130713